A KEGG organism pathway
Organism: Helicobacter pylori oki828 (Prokaryotes > Bacteria > Campylobacterota > Helicobacter)
The steps and any description are KEGG's general ones. This genome's genes are matched to them by orthology.

## Genes
HPOKI828_01820: single-stranded DNA exonuclease [K07462; EC 3.1.-.-]
HPOKI828_06300: single-stranded DNA-binding protein [K03111]
HPOKI828_04685: recombinase RecR [K06187]
HPOKI828_00840: recombinase RecA [K03553]
HPOKI828_04485: Holliday junction DNA helicase RuvA [K03550]
HPOKI828_02040: Holliday junction DNA helicase RuvB [K03551; EC 5.6.2.4]
HPOKI828_04465: Holliday junction resolvase [K01159; EC 3.1.21.10]
HPOKI828_07635: ATP-dependent DNA helicase RecG [K03655; EC 5.6.2.4]
HPOKI828_07310: DNA polymerase III subunit alpha [K02337; EC 2.7.7.7]
HPOKI828_02705: DNA polymerase III subunit beta [K02338; EC 2.7.7.7]
HPOKI828_03635: DNA polymerase III subunit gamma/tau [K02343; EC 2.7.7.7]
HPOKI828_06310: DNA polymerase III subunit delta [K02340; EC 2.7.7.7]
HPOKI828_06200: DNA polymerase III subunit delta' [K02341; EC 2.7.7.7]
HPOKI828_07765: DNA polymerase III subunit epsilon [K02342; EC 2.7.7.7]
HPOKI828_05295: DEAD/DEAH box helicase [K04066; EC 5.6.2.4]

This pathway is Homologous recombination - Helicobacter pylori oki828.
KEGG pathway hpyh03440
Class: Genetic Information Processing > Replication and repair
